Path2Models BMID000000141136: Porphyrin and chlorophyll metabolism
Organism: Methanococcus maripaludis X1
41 reactions and 46 genes.
The model assigns no subsystems; reactions are grouped by the KEGG pathway of their KEGG reaction, so a group may be only a fragment of its pathway. Arrows are two-way because the pipeline did not curate directions.

1. Magnesium-protoporphyrin IX chelatase, EC 6.6.1.1
   H2O + ATP + Mg(2+) + Protoporphyrin <=> 3 H(+) + ADP + phosphate + Mg-protoporphyrin  (intracellular)
   Genes: GYY_RS04120 [GYY_04145] or MetaCyc_GH1C_836_MONOMER
   KEGG R03877

2. Uroporphyrinogen I carboxy-lyase, EC 4.1.1.37
   4 H(+) + uroporphyrinogen I <=> 4 CO(2) + coproporphyrinogen I  (intracellular)
   Genes: GYY_RS04725 [GYY_04815] or MetaCyc_GH1C_966_MONOMER or MetaCyc_GH1C_970_MONOMER
   KEGG R04972

3. Uroporphyrinogen-III carboxy-lyase, EC 4.1.1.37
   4 H(+) + uroporphyrinogen III(8-) <=> 4 CO(2) + coproporphyrinogen III(4-)  (intracellular)
   Genes: GYY_RS04725 [GYY_04815] or MetaCyc_GH1C_966_MONOMER or MetaCyc_GH1C_970_MONOMER
   KEGG R03197

4. R07774, EC 2.1.1.-
   CO(2) + S-adenosyl-L-homocysteine + cobalt-precorrin-7 <=> S-adenosyl-L-methionine + cobalt-dihydro-precorrin 6  (intracellular)
   Genes: GYY_RS06800 [GYY_06970]
   KEGG R07774

5. S-adenosyl-L-methionine:uroporphyrin-III C-methyltransferase, EC 2.1.1.107
   H(+) + 2 S-adenosyl-L-homocysteine + dihydrosirohydrochlorin <=> 2 S-adenosyl-L-methionine + uroporphyrinogen III(8-)  (intracellular)
   Genes: cobA [GYY_05655]
   KEGG R03194

6. S-adenosyl-L-methionine:cobalt-factor-II C20-methyltransferase, EC 2.1.1.151
   H(+) + S-adenosyl-L-homocysteine + cobalt-factor III <=> S-adenosyl-L-methionine + cobalt-sirohydrochlorin  (intracellular)
   Genes: cobI [GYY_01645]
   KEGG R05808

7. R05809, EC 2.1.1.131
   S-adenosyl-L-homocysteine + cobalt-precorrin 4 <=> S-adenosyl-L-methionine + cobalt-precorrin 3  (intracellular)
   Genes: cobJ [GYY_05485]
   KEGG R05809

8. cobalt-precorrin-4 methyltransferase, EC 2.1.1.133
   H(+) + S-adenosyl-L-homocysteine + cobalt-precorrin 5 <=> S-adenosyl-L-methionine + cobalt-precorrin 4  (intracellular)
   Genes: cobM [GYY_09165]
   KEGG R05810

9. S-adenosyl-L-methionine:precorrin-7 C15-methyltransferase (C-12-decarboxylating), EC 2.1.1.196
   H(+) + S-adenosyl-L-homocysteine + cobalt-precorrin-8X <=> S-adenosyl-L-methionine + cobalt-precorrin-7  (intracellular)
   Genes: cbiT [GYY_06935]
   KEGG R07775

10. S-adenosyl-L-methionine:precorrin-4 C20-methyltransferase, EC 2.1.1.130
   H(+) + precorrin-3A(7-) + S-adenosyl-L-homocysteine <=> S-adenosyl-L-methionine + dihydrosirohydrochlorin  (intracellular)
   Genes: cobI [GYY_01645]
   KEGG R03948

11. S-adenosyl-L-methionine:precorrin-3B C17-methyltransferase, EC 2.1.1.131
   2 H(+) + precorrin-4(8-) + S-adenosyl-L-homocysteine <=> precorrin-3B(7-) + S-adenosyl-L-methionine  (intracellular)
   Genes: cobJ [GYY_05485]
   KEGG R05180

12. S-adenosyl-L-methionine:precorrin-4 C11 methyltransferase, EC 2.1.1.133
   H(+) + precorrin-5(8-) + S-adenosyl-L-homocysteine <=> precorrin-4(8-) + S-adenosyl-L-methionine  (intracellular)
   Genes: cobM [GYY_09165] or MetaCyc_GH1C_1832_MONOMER
   KEGG R05181

13. S-adenosyl-L-methionine:cobalt-precorrin-5B (C1)-methyltransferase, EC 2.1.1.195
   2 H(+) + S-adenosyl-L-homocysteine + cobalt-precorrin-6A <=> S-adenosyl-L-methionine + Cobalt-precorrin 5B  (intracellular)
   Genes: cbiD [GYY_06845]
   KEGG R07773

14. cobalt-precorrin 5A acylhydrolase, EC 3.7.1.12
   H(+) + acetaldehyde + Cobalt-precorrin 5B <=> 2 H(+) + H2O + cobalt-precorrin 5  (intracellular)
   Genes: GYY_RS08655 [GYY_08810]
   KEGG R07772

15. S-Adenosyl-L-methionine:uroporphyrin-III C-methyltransferase, EC 1.3.1.76, 2.1.1.107
   H(+) + NADH(2-) + sirohydrochlorin <=> NAD(+) + dihydrosirohydrochlorin  (intracellular)
   Genes: GYY_RS00490 [GYY_00455]
   KEGG R03947

16. sirohydrochlorin cobalt-lyase, EC 4.99.1.3
   H(+) + cobalt-sirohydrochlorin <=> Co(2+) + sirohydrochlorin  (intracellular)
   Genes: cfbA [GYY_00840] or MetaCyc_GH1C_179_MONOMER
   KEGG R05807

17. hydrogenobyrinic-acid-a,c-diamide:cobalt cobalt-ligase (ADP-forming), EC 6.6.1.2
   H2O + ATP + Co(2+) + hydrogenobyrinate a,c-diamide <=> 3 H(+) + ADP + phosphate + cob(II)yrinic acid a,c diamide(4-)  (intracellular)
   Genes: GYY_RS04020 [GYY_04045] or GYY_RS04115 [GYY_04140] or MetaCyc_GH1C_835_MONOMER
   KEGG R05227

18. cobyrinate:L-glutamine amido-ligase (ADP-forming), EC 6.3.5.11
   2 H(+) + 2 ADP + 2 L-glutamate + 2 phosphate + cob(II)yrinic acid a,c diamide(4-) <=> cob(II)yrinate(6-) + 2 H2O + 2 ATP + 2 L-glutamine zwitterion  (intracellular)
   Genes: cfbB [GYY_08225]
   KEGG R05815

19. R05814, EC 5.4.1.2
   cob(II)yrinate(6-) <=> cobalt-precorrin-8X  (intracellular)
   Genes: GYY_RS01740 [GYY_01700]
   KEGG R05814

20. R05224, EC 6.3.5.9
   2 H2O + 2 ATP + 2 L-glutamine zwitterion + hydrogenobyrinate <=> 2 H(+) + 2 ADP + 2 L-glutamate + 2 phosphate + hydrogenobyrinate a,c-diamide  (intracellular)
   Genes: cfbB [GYY_08225] or MetaCyc_GH1C_1144_MONOMER or MetaCyc_GH1C_1638_MONOMER
   KEGG R05224

21. L-glutamate:tRNA(Glu) ligase (AMP-forming), EC 6.1.1.17, 6.1.1.24
   ATP + L-glutamate + tRNA(Glu) <=> diphosphate(3-) + AMP + L-glutamyl-tRNA(Glu)  (intracellular)
   Genes: GYY_RS05740 [GYY_05885] or MetaCyc_GH1C_1174_MONOMER
   KEGG R05578

22. L-glutamate-semialdehyde: NADP+ oxidoreductase(L-glutamyl-tRNA(Glu)-forming), EC 1.2.1.70
   H(+) + NADPH + L-glutamyl-tRNA(Glu) <=> (S)-4-amino-5-oxopentanoic acid zwitterion + NADP(+) + tRNA(Glu)  (intracellular)
   Genes: hemA [GYY_00450] or MetaCyc_GH1C_95_MONOMER
   KEGG R04109

23. (S)-4-Amino-5-oxopentanoate 4,5-aminomutase, EC 5.4.3.8
   5-aminolevulinate <=> (S)-4-amino-5-oxopentanoic acid zwitterion  (intracellular)
   Genes: hemL [GYY_01140] or MetaCyc_GH1C_239_MONOMER
   KEGG R02272

24. R05812, EC 1.3.1.54
   H(+) + cobalt-precorrin-6A + NADPH <=> NADP(+) + cobalt-dihydro-precorrin 6  (intracellular)
   Genes: cobK [GYY_03480]
   KEGG R05812

25. precorrin-6Y:NADP+ oxidoreductase, EC 1.3.1.54
   H(+) + H(+) + precorrin-6A + NADPH <=> NADP(+) + precorrin-6B  (intracellular)
   Genes: cobK [GYY_03480]
   KEGG R05150

26. R05222, EC 2.7.7.62
   H(+) + GTP + adenosylcobinamide phosphate(1-) <=> diphosphate(3-) + adenosylcobinamide-GDP  (intracellular)
   Genes: GYY_RS04070 [GYY_04095] or MetaCyc_GH1C_1056_MONOMER
   KEGG R05222

27. R05223, EC 2.7.8.26
   H(+) + GMP(3-) + adenosylcobalamin <=> adenosylcobinamide-GDP + alpha-ribazole  (intracellular)
   Genes: cobS [GYY_05410] or MetaCyc_GH1C_1079_MONOMER
   KEGG R05223

28. R04594, EC 3.1.3.73
   alpha-ribazole + phosphate <=> alpha-ribazole 5'-phosphate(2-) + H2O  (intracellular)
   KEGG R04594

29. Nicotinate-nucleotide:dimethylbenzimidazole phospho-D-ribosyltransferase, EC 2.4.2.21
   H(+) + alpha-ribazole 5'-phosphate(2-) + nicotinate <=> 5,6-dimethylbenzimidazole + nicotinate beta-D-ribonucleotide  (intracellular)
   KEGG R04148

30. R05225, EC 6.3.5.10
   4 H(+) + 4 ADP + adenosylcobyrate + 4 L-glutamate + 4 phosphate <=> adenosylcob(III)yrinate a,c-diamide + 4 H2O + 4 ATP + 4 L-glutamine zwitterion  (intracellular)
   Genes: cobQ [GYY_06905] or MetaCyc_GH1C_1373_MONOMER
   KEGG R05225

31. S-Adenosyl-L-methionine:uroporphyrin-III C-methyltransferase, EC 4.99.1.4
   H(+) + 2 H(+) + siroheme <=> Fe(2+) + sirohydrochlorin  (intracellular)
   Genes: GYY_RS00490 [GYY_00455] or MetaCyc_GH1C_96_MONOMER
   KEGG R02864

32. Fe(II):oxygen oxidoreductase, EC 1.16.3.1
   4 H(+) + 4 Fe(2+) + dioxygen <=> 4 Fe(3+) + 2 H2O  (intracellular)
   Genes: GYY_RS06480 [GYY_06640]
   KEGG R00078

33. Hydroxymethylbilane hydro-lyase(cyclizing), EC 4.2.1.75
   H2O + uroporphyrinogen III(8-) <=> preuroporphyrinogen(8-)  (intracellular)
   Genes: GYY_RS02090 [GYY_02040]
   KEGG R03165

34. porphobilinogen:(4-[2-carboxyethyl]-3-[carboxymethyl]pyrrol-2-yl)methyltransferase (hydrolysing), EC 2.5.1.61, 4.2.1.24, 4.3.1.8
   H2O + 4 porphobilinogen(1-) <=> 4 NH4(+) + preuroporphyrinogen(8-)  (intracellular)
   Genes: hemC [GYY_05070]
   KEGG R00084

35. 5-aminolevulinate hydro-lyase (adding 5-aminolevulinate and cyclizing; porphobilinogen-forming), EC 4.2.1.24
   H(+) + 2 H2O + porphobilinogen(1-) <=> 2 5-aminolevulinate  (intracellular)
   Genes: hemB [GYY_07125] or MetaCyc_GH1C_1416_MONOMER
   KEGG R00036

36. Precorrin 8X 11,12-methylmutase, EC 5.4.1.2
   H(+) + precorrin-8X(7-) <=> hydrogenobyrinate  (intracellular)
   Genes: GYY_RS01740 [GYY_01700] or MetaCyc_GH1C_351_MONOMER
   KEGG R05177

37. R05221, EC 2.7.1.156
   H(+) + ADP + adenosylcobinamide phosphate(1-) <=> ATP + adenosylcobinamide  (intracellular)
   Genes: GYY_RS04070 [GYY_04095]
   KEGG R05221

38. R06558, EC 2.7.1.156
   H(+) + GTP + adenosylcobinamide <=> H(+) + GDP(2-) + adenosylcobinamide phosphate(1-)  (intracellular)
   Genes: GYY_RS04070 [GYY_04095]
   KEGG R06558

39. adenosylcobyric acid:(R)-1-aminopropan-2-yl phosphate ligase, EC 6.3.1.10
   H(+) + ADP + adenosylcobinamide phosphate(1-) + phosphate <=> (R)-1-ammoniopropan-2-yl phosphate(1-) + ATP + adenosylcobyrate  (intracellular)
   Genes: cbiB [GYY_05475] or MetaCyc_GH1C_1092_MONOMER
   KEGG R06529

40. adenosylcobyric acid:(R)-1-aminopropan-2-ol ligase (ADP-forming), EC 6.3.1.10
   H(+) + adenosylcobinamide + ADP + phosphate <=> (2R)-2-hydroxypropylammonium + ATP + adenosylcobyrate  (intracellular)
   Genes: cbiB [GYY_05475]
   KEGG R07302

41. adenosylcobinamide amidohydrolase, EC 3.5.1.90
   H2O + adenosylcobinamide <=> (2R)-2-hydroxypropylammonium + adenosylcobyrate  (intracellular)
   Genes: cbiB [GYY_05475]
   KEGG R05226

Genes: GYY_RS06480, GYY_RS04120, MetaCyc_GH1C_836_MONOMER, GYY_RS04725, MetaCyc_GH1C_966_MONOMER, MetaCyc_GH1C_970_MONOMER, GYY_RS02090, cobA, hemC, hemB, MetaCyc_GH1C_1416_MONOMER, hemL, MetaCyc_GH1C_239_MONOMER, hemA, MetaCyc_GH1C_95_MONOMER, GYY_RS05740, MetaCyc_GH1C_1174_MONOMER, GYY_RS00490, MetaCyc_GH1C_96_MONOMER, cfbA, MetaCyc_GH1C_179_MONOMER, cobI, cobJ, cobM, cobK, GYY_RS06800, cbiT, MetaCyc_GH1C_1832_MONOMER, GYY_RS01740, MetaCyc_GH1C_351_MONOMER, cfbB, MetaCyc_GH1C_1144_MONOMER, MetaCyc_GH1C_1638_MONOMER, GYY_RS04020, GYY_RS04115, MetaCyc_GH1C_835_MONOMER, cobQ, MetaCyc_GH1C_1373_MONOMER, GYY_RS04070, MetaCyc_GH1C_1056_MONOMER, cobS, MetaCyc_GH1C_1079_MONOMER, cbiB, MetaCyc_GH1C_1092_MONOMER, GYY_RS08655, cbiD